Tyrosine metabolism in Helicobacter pylori (strain Shi470)
Subsystem of Path2Models BMID000000141607, a genome-scale metabolic model of Helicobacter pylori (strain Shi470). It holds 4 reactions and 2 genes.
The model assigns no subsystems; reactions are grouped by the KEGG pathway of their KEGG reaction, so a group may be only a fragment of its pathway. Arrows are two-way because the pipeline did not curate directions.

- 2-oxoglutarate + L-tyrosine zwitterion <-> 3-(4-hydroxyphenyl)pyruvate + L-glutamate in the intracellular. L-tyrosine:2-oxoglutarate aminotransferase (EC 2.6.1.1, 2.6.1.5, 2.6.1.57, 2.6.1.9), encoded by HPSH_03500. KEGG R00734.
- H(+) + H2O + dioxygen + L-tyrosine zwitterion <-> H(+) + NH4(+) + 3-(4-hydroxyphenyl)pyruvate + hydrogen peroxide in the intracellular. L-Tyrosine:oxygen oxidoreductase (deaminating) (EC 1.4.3.2), encoded by HPSH_03500. KEGG R00729.
- pyruvate + L-tyrosine zwitterion <-> 3-(4-hydroxyphenyl)pyruvate + L-alanine zwitterion in the intracellular. L-tyrosine:pyruvate aminotransferase (EC 2.6.1.58), encoded by HPSH_03500. KEGG R09254.
- H(+) + S-adenosyl-L-homocysteine + Hordenine <-> S-adenosyl-L-methionine + N-methyltyraminium in the intracellular. R03943 (EC 2.1.1.-), encoded by HPSH_02765. KEGG R03943.